methylaspartate cycle in an organism or community that the file does not name
Subsystem of output_pathwaytools_LF82 (PaulineGHG/aucomana), a genome-scale metabolic model of an organism or community that the file does not name. It holds 8 reactions and 10 genes.

- (S)-malate ⇌ H2O + fumarate in the cytosol. Fumarate hydratase class II, encoded by (LF82_0777) or (LF82_0778) or (LF82_0776).
- an electron-transfer quinone + succinate ⇌ an electron-transfer quinol + fumarate in the cytosol. Succinate dehydrogenase hydrophobic membrane anchor, encoded by LF82_2100.
- (S)-malate + NAD+ ⇌ oxaloacetate + NADH + H+ in the cytosol. Malate dehydrogenase, encoded by LF82_1284.
- acetyl-CoA + H2O + oxaloacetate → citrate + CoA + H+ in the cytosol. Citrate synthase, encoded by LF82_0875.
- citrate ⇌ cis-aconitate + H2O in the cytosol. aconitate hydratase 2, encoded by (LF82_0018) or (LF82_0019).
- cis-aconitate + H2O ⇌ D-threo-isocitrate in the cytosol. cis-aconitate hydratase, encoded by (LF82_0018) or (LF82_0019).
- D-threo-isocitrate + NADP+ ⇌ 2-oxoglutarate + CO2 + NADPH in the cytosol. Isocitrate dehydrogenase [NadP], encoded by LF82_1086.
- succinate + CoA + ATP ⇌ succinyl-CoA + ADP + phosphate in the cytosol. Succinyl-CoA ligase [adP-forming] subunit alpha, encoded by LF82_2198.